One subsystem of Path2Models BMID000000140206, a genome-scale metabolic model of Cytophaga hutchinsonii (strain ATCC 33406 / NCIMB 9469): 1 reaction and 1 gene.
The model assigns no subsystems; reactions are grouped by the KEGG pathway of their KEGG reaction, so a group may be only a fragment of its pathway. Arrows are two-way because the pipeline did not curate directions.

1. FMNH2:NAD+ oxidoreductase, EC 1.5.1.-, 1.5.1.29, 1.5.1.39, 1.5.1.41, 1.5.1.42
   2 H(+) + NADH(2-) + flavin mononucleotide ⇌ FMNH2 + NAD(+)  (intracellular)
   Genes: MetaCyc_GJ83_3480_MONOMER

Subsystem: Biosynthesis of type II polyketide products